A KEGG organism pathway
Organism: Ignisphaera aggregans (Prokaryotes > Archaea > Thermoproteota > Ignisphaera)
The steps and any description are KEGG's general ones. This genome's genes are matched to them by orthology.

[Reaction sequence 1]
(1) L-2-Aminoadipate => LysW-gamma-L-alpha-aminoadipate. L-2-Aminoadipate + alpha-Aminoadipate carrier protein LysW + ATP <=> LysW-gamma-L-alpha-aminoadipate + ADP + Orthophosphate (R09775, EC 6.3.2.43). Catalysed by [lysine-biosynthesis-protein LysW]---L-2-aminoadipate ligase: Igag_1752.
(2) LysW-gamma-L-alpha-aminoadipate => LysW-gamma-L-alpha-aminoadipyl 6-phosphate. LysW-gamma-L-alpha-aminoadipate + ATP <=> LysW-gamma-L-alpha-aminoadipyl 6-phosphate + ADP (R09776, EC 2.7.2.17). Catalysed by [amino group carrier protein]-L-2-aminoadipate/L-glutamate 6-kinase: N2-acetyl-L-aminoadipate kinase (Igag_1755).
(3) LysW-gamma-L-alpha-aminoadipyl 6-phosphate => LysW-gamma-L-alpha-aminoadipate 6-semialdehyde. LysW-gamma-L-alpha-aminoadipyl 6-phosphate + NADPH + H+ <=> LysW-gamma-L-alpha-aminoadipate 6-semialdehyde + NADP+ + Orthophosphate (R09777, EC 1.2.1.103). Catalysed by [amino group carrier protein]-6-phospho-L-2-aminoadipate/5-phospho-L-glutamate reductase: Igag_1754.
(4) LysW-gamma-L-alpha-aminoadipate 6-semialdehyde => LysW-gamma-L-lysine. LysW-gamma-L-alpha-aminoadipate 6-semialdehyde + L-Glutamate <=> LysW-gamma-L-lysine + 2-Oxoglutarate (R09778, EC 2.6.1.118). Catalysed by [amino-group carrier protein]-gamma-(L-lysyl/L-ornithyl)-L-glutamate aminotransferase: Igag_1751.
(5) LysW-gamma-L-lysine => L-Lysine. LysW-gamma-L-lysine + H2O <=> L-Lysine + alpha-Aminoadipate carrier protein LysW (R09779, EC 3.5.1.130). Catalysed by [amino group carrier protein]-lysine/ornithine hydrolase: Igag_1750.

[Reaction sequence 2]
(1) 3-Methyl-2-oxobutanoic acid + Acetyl-CoA => alpha-Isopropylmalate. alpha-Isopropylmalate + CoA <=> Acetyl-CoA + 3-Methyl-2-oxobutanoic acid + H2O (R01213, EC 2.3.3.13). Catalysed by 2-isopropylmalate synthase: Igag_1560, Igag_1565.
(2) alpha-Isopropylmalate => (2R,3S)-3-Isopropylmalate. alpha-Isopropylmalate <=> 2-Isopropylmaleate + H2O (R03968, EC 4.2.1.33). Catalysed by 3-isopropylmalate/(R)-2-methylmalate dehydratase large subunit: Igag_1728, Igag_1775; 3-isopropylmalate/(R)-2-methylmalate dehydratase small subunit: Igag_1727, Igag_1774. Then: (2R,3S)-3-Isopropylmalate <=> 2-Isopropylmaleate + H2O (R04001, EC 4.2.1.33). Catalysed by 3-isopropylmalate/(R)-2-methylmalate dehydratase large subunit: Igag_1728, Igag_1775; 3-isopropylmalate/(R)-2-methylmalate dehydratase small subunit: Igag_1727, Igag_1774.
(3) (2R,3S)-3-Isopropylmalate => 4-Methyl-2-oxopentanoate. (2R,3S)-3-Isopropylmalate + NAD+ <=> (2S)-2-Isopropyl-3-oxosuccinate + NADH + H+ (R04426, EC 1.1.1.85). Catalysed by 3-isopropylmalate dehydrogenase: Igag_1566. Then: 4-Methyl-2-oxopentanoate + CO2 <=> (2S)-2-Isopropyl-3-oxosuccinate (R01652). Non-enzymatic.

[Reaction sequence 3]
(1) Pyruvate => (S)-2-Acetolactate. (S)-2-Acetolactate + CO2 <=> 2 Pyruvate (R00226, EC 2.2.1.6). Catalysed by acetolactate synthase I/II/III large subunit: Igag_1563.
(2) (S)-2-Acetolactate <=> 3-Hydroxy-3-methyl-2-oxobutanoic acid (R05071, EC 1.1.1.86). Catalysed by ketol-acid reductoisomerase: Igag_1561.
(3) 3-Hydroxy-3-methyl-2-oxobutanoic acid => (R)-2,3-Dihydroxy-3-methylbutanoate. (R)-2,3-Dihydroxy-3-methylbutanoate + NADP+ <=> 3-Hydroxy-3-methyl-2-oxobutanoic acid + NADPH + H+ (R04440, EC 1.1.1.86). Catalysed by ketol-acid reductoisomerase: Igag_1561.
- Alternative to steps 2-3: (S)-2-Acetolactate => (R)-2,3-Dihydroxy-3-methylbutanoate. (R)-2,3-Dihydroxy-3-methylbutanoate + NADP+ <=> (S)-2-Acetolactate + NADPH + H+ (R04439, EC 1.1.1.86). Catalysed by ketol-acid reductoisomerase: Igag_1561.
(4) (R)-2,3-Dihydroxy-3-methylbutanoate => 3-Methyl-2-oxobutanoic acid. (R)-2,3-Dihydroxy-3-methylbutanoate <=> 3-Methyl-2-oxobutanoic acid + H2O (R04441, EC 4.2.1.9). Catalysed by dihydroxy-acid dehydratase: Igag_1559.
(5) 3-Methyl-2-oxobutanoic acid <=> L-Valine. L-Valine + 2-Oxoglutarate <=> 3-Methyl-2-oxobutanoic acid + L-Glutamate (R01214, EC 2.6.1.42). Catalysed by branched-chain amino acid aminotransferase: Igag_1080.
(6) New starting compound: 2-Oxobutanoate => (S)-2-Aceto-2-hydroxybutanoate. Pyruvate + 2-Oxobutanoate <=> (S)-2-Aceto-2-hydroxybutanoate + CO2 (R08648, EC 2.2.1.6). Catalysed by acetolactate synthase I/II/III large subunit: Igag_1563.
(7) (S)-2-Aceto-2-hydroxybutanoate <=> (R)-3-Hydroxy-3-methyl-2-oxopentanoate (R05069, EC 1.1.1.86). Catalysed by ketol-acid reductoisomerase: Igag_1561.
(8) (R)-3-Hydroxy-3-methyl-2-oxopentanoate => (R)-2,3-Dihydroxy-3-methylpentanoate. (R)-2,3-Dihydroxy-3-methylpentanoate + NADP+ <=> (R)-3-Hydroxy-3-methyl-2-oxopentanoate + NADPH + H+ (R05068, EC 1.1.1.86). Catalysed by ketol-acid reductoisomerase: Igag_1561.
(9) (R)-2,3-Dihydroxy-3-methylpentanoate => (S)-3-Methyl-2-oxopentanoic acid. (R)-2,3-Dihydroxy-3-methylpentanoate <=> (S)-3-Methyl-2-oxopentanoic acid + H2O (R05070, EC 4.2.1.9). Catalysed by dihydroxy-acid dehydratase: Igag_1559.
(10) (S)-3-Methyl-2-oxopentanoic acid <=> L-Isoleucine. L-Isoleucine + 2-Oxoglutarate <=> (S)-3-Methyl-2-oxopentanoic acid + L-Glutamate (R02199, EC 2.6.1.42). Catalysed by branched-chain amino acid aminotransferase: Igag_1080.

[Reaction sequence 4 (genes listed for only part of it)]
(1) Oxaloacetate + Acetyl-CoA => Citrate. Citrate + CoA <=> Acetyl-CoA + H2O + Oxaloacetate (R00351, EC 2.3.3.3). Catalysed by citrate (Re)-synthase: Igag_0936, Igag_1776.
(2) Citrate => Isocitrate. Reaction R01325 then R01900 or R01324. No gene is listed for this step.
(3) Isocitrate => 2-Oxoglutarate. Isocitrate + NADP+ <=> Oxalosuccinate + NADPH + H+ (R01899, EC 1.1.1.42). Catalysed by isocitrate dehydrogenase: Igag_1763. Then: Oxalosuccinate <=> 2-Oxoglutarate + CO2 (R00268, EC 1.1.1.42). Catalysed by isocitrate dehydrogenase: Igag_1763. Alternatively: Isocitrate + NADP+ <=> 2-Oxoglutarate + CO2 + NADPH + H+ (R00267, EC 1.1.1.42). Catalysed by isocitrate dehydrogenase: Igag_1763. Alternatively: Isocitrate + NAD+ <=> 2-Oxoglutarate + CO2 + NADH + H+ (R00709, EC 1.1.1.41). Catalysed by isocitrate dehydrogenase (NAD+): Igag_1773.

[Reaction sequence 5 (genes listed for only part of it)]
(1) L-Glutamate => LysW-L-glutamate. Reaction R10929. No gene is listed for this step.
(2) LysW-L-glutamate => LysW-L-glutamyl 5-phosphate. LysW-L-glutamate + ATP <=> LysW-L-glutamyl 5-phosphate + ADP (R10930, EC 2.7.2.19). Catalysed by [amino group carrier protein]-L-2-aminoadipate/L-glutamate 6-kinase: N2-acetyl-L-aminoadipate kinase.
(3) LysW-L-glutamyl 5-phosphate => LysW-L-glutamate 5-semialdehyde. LysW-L-glutamyl 5-phosphate + NADPH + H+ <=> LysW-L-glutamate 5-semialdehyde + NADP+ + Orthophosphate (R10931, EC 1.2.1.106). Catalysed by [amino group carrier protein]-6-phospho-L-2-aminoadipate/5-phospho-L-glutamate reductase: Igag_1754.
(4) LysW-L-glutamate 5-semialdehyde => LysW-L-ornithine. LysW-L-glutamate 5-semialdehyde + L-Glutamate <=> LysW-L-ornithine + 2-Oxoglutarate (R10932, EC 2.6.1.-). Catalysed by [amino-group carrier protein]-gamma-(L-lysyl/L-ornithyl)-L-glutamate aminotransferase: Igag_1751.
(5) LysW-L-ornithine => L-Ornithine. LysW-L-ornithine + H2O <=> L-Ornithine + alpha-Aminoadipate carrier protein LysW (R10933, EC 3.5.1.132). Catalysed by [amino group carrier protein]-lysine/ornithine hydrolase: Igag_1750.

[Reaction sequence 6 (genes listed for only part of it)]
(1) Pyruvate => (R)-2-Methylmalate. Reaction R07399. No gene is listed for this step.
(2) (R)-2-Methylmalate => 2-Methylmaleate. (R)-2-Methylmalate <=> 2-Methylmaleate + H2O (R03896, EC 4.2.1.35). Catalysed by 3-isopropylmalate/(R)-2-methylmalate dehydratase large subunit: Igag_1728, Igag_1775; 3-isopropylmalate/(R)-2-methylmalate dehydratase small subunit: Igag_1727, Igag_1774.
(3) 2-Methylmaleate => D-erythro-3-Methylmalate. 2-Methylmaleate + H2O <=> D-erythro-3-Methylmalate (R03898, EC 4.2.1.35). Catalysed by 3-isopropylmalate/(R)-2-methylmalate dehydratase large subunit: Igag_1728, Igag_1775; 3-isopropylmalate/(R)-2-methylmalate dehydratase small subunit: Igag_1727, Igag_1774.
(4) D-erythro-3-Methylmalate => 2-Oxobutanoate. 2-Oxobutanoate + CO2 + NADH + H+ <=> D-erythro-3-Methylmalate + NAD+ (R00994, EC 1.1.1.85). Catalysed by 3-isopropylmalate dehydrogenase: Igag_1566.

[Further reactions]
- L-Aspartate => 4-Phospho-L-aspartate. ATP + L-Aspartate <=> ADP + 4-Phospho-L-aspartate (R00480, EC 2.7.2.4). Catalysed by aspartate kinase: Igag_1759.
- 4-Phospho-L-aspartate => L-Aspartate 4-semialdehyde. L-Aspartate 4-semialdehyde + Orthophosphate + NADP+ <=> 4-Phospho-L-aspartate + NADPH + H+ (R02291, EC 1.2.1.11). Catalysed by aspartate-semialdehyde dehydrogenase: Igag_1760.
- Links 2-Oxoglutarate + L-Phenylalanine and L-Glutamate + Phenylpyruvate. L-Phenylalanine + 2-Oxoglutarate <=> Phenylpyruvate + L-Glutamate (R00694, EC 2.6.1.1). Catalysed by aspartate aminotransferase: Igag_0379.
- Links 2-Oxoglutarate + L-Tyrosine and L-Glutamate + 3-(4-Hydroxyphenyl)pyruvate. L-Tyrosine + 2-Oxoglutarate <=> 3-(4-Hydroxyphenyl)pyruvate + L-Glutamate (R00734, EC 2.6.1.1). Catalysed by aspartate aminotransferase: Igag_0379.
- 2-Oxoglutarate => Succinyl-CoA. 2 Reduced ferredoxin + Succinyl-CoA + CO2 + 2 H+ <=> 2 Oxidized ferredoxin + 2-Oxoglutarate + CoA (R01197, EC 1.2.7.11, 1.2.7.3). Catalysed by 2-oxoglutarate/2-oxoacid ferredoxin oxidoreductase subunit alpha: Igag_1337; 2-oxoglutarate/2-oxoacid ferredoxin oxidoreductase subunit beta: Igag_1336.
- 2-Oxoadipate <=> L-2-Aminoadipate. L-2-Aminoadipate + 2-Oxoglutarate <=> 2-Oxoadipate + L-Glutamate (R01939, EC 2.6.1.39). Catalysed by 2-aminoadipate transaminase: Igag_0939.
- Pyruvate => Acetyl-CoA. 2 Reduced ferredoxin + Acetyl-CoA + CO2 + 2 H+ <=> 2 Oxidized ferredoxin + Pyruvate + CoA (R01196, EC 1.2.7.1, 1.2.7.11). Catalysed by pyruvate ferredoxin oxidoreductase beta subunit: Igag_1137; pyruvate ferredoxin oxidoreductase delta subunit: Igag_1135; pyruvate ferredoxin oxidoreductase gamma subunit: Igag_1134; 2-oxoglutarate/2-oxoacid ferredoxin oxidoreductase subunit alpha: Igag_1337; 2-oxoglutarate/2-oxoacid ferredoxin oxidoreductase subunit beta: Igag_1336.
- 3-Methyl-2-oxobutanoic acid => 2-Methylpropanoyl-CoA. 3-Methyl-2-oxobutanoic acid + CoA + 2 Oxidized ferredoxin <=> 2-Methylpropanoyl-CoA + CO2 + 2 Reduced ferredoxin + H+ (R07160, EC 1.2.7.7). Catalysed by 2-oxoisovalerate ferredoxin oxidoreductase alpha subunit: Igag_1136.
- 2-Oxobutanoate => Propanoyl-CoA. 2 Oxidized ferredoxin + 2-Oxobutanoate + CoA <=> 2 Reduced ferredoxin + Propanoyl-CoA + CO2 + 2 H+ (R01199, EC 1.2.7.1). Catalysed by pyruvate ferredoxin oxidoreductase beta subunit: Igag_1137; pyruvate ferredoxin oxidoreductase delta subunit: Igag_1135; pyruvate ferredoxin oxidoreductase gamma subunit: Igag_1134.
- 2-Oxobutanoate <=> (S)-2-Aminobutanoate. (S)-2-Aminobutanoate + 2-Oxoglutarate <=> 2-Oxobutanoate + L-Glutamate (R10991, EC 2.6.1.42). Catalysed by branched-chain amino acid aminotransferase: Igag_1080.
- (S)-3-Methyl-2-oxopentanoic acid => (S)-2-Methylbutanoyl-CoA. (S)-3-Methyl-2-oxopentanoic acid + CoA + 2 Oxidized ferredoxin <=> (S)-2-Methylbutanoyl-CoA + CO2 + 2 Reduced ferredoxin + H+ (R08567, EC 1.2.7.7). Catalysed by 2-oxoisovalerate ferredoxin oxidoreductase alpha subunit: Igag_1136.
- Oxaloacetate <=> L-Aspartate. L-Aspartate + 2-Oxoglutarate <=> Oxaloacetate + L-Glutamate (R00355, EC 2.6.1.1). Catalysed by aspartate aminotransferase: Igag_0379.
- alpha-Isopropylmalate => (2R,3S)-3-Isopropylmalate. (2R,3S)-3-Isopropylmalate <=> alpha-Isopropylmalate (R10170, EC 4.2.1.33). Catalysed by 3-isopropylmalate/(R)-2-methylmalate dehydratase large subunit: Igag_1728, Igag_1775; 3-isopropylmalate/(R)-2-methylmalate dehydratase small subunit: Igag_1727, Igag_1774.
- (2R,3S)-3-Isopropylmalate => 4-Methyl-2-oxopentanoate. (2R,3S)-3-Isopropylmalate + NAD+ <=> 4-Methyl-2-oxopentanoate + CO2 + NADH + H+ (R10052, EC 1.1.1.85). Catalysed by 3-isopropylmalate dehydrogenase: Igag_1566.
- 4-Methyl-2-oxopentanoate <=> L-Leucine. L-Leucine + 2-Oxoglutarate <=> 4-Methyl-2-oxopentanoate + L-Glutamate (R01090, EC 2.6.1.42). Catalysed by branched-chain amino acid aminotransferase: Igag_1080.
- 4-Methyl-2-oxopentanoate => 3-Methylbutanoyl-CoA. 4-Methyl-2-oxopentanoate + CoA + 2 Oxidized ferredoxin <=> 3-Methylbutanoyl-CoA + CO2 + 2 Reduced ferredoxin + H+ (R08566, EC 1.2.7.7). Catalysed by 2-oxoisovalerate ferredoxin oxidoreductase alpha subunit: Igag_1136.
- L-Alanine <=> Pyruvate. L-Alanine + Glyoxylate <=> Pyruvate + Glycine (R00369, EC 2.6.1.-). Catalysed by 2-aminoadipate transaminase: Igag_0939.
- 2-(2'-Methylthio)ethylmalic acid <=> 3-(2'-Methylthio)ethylmalic acid (R08620, EC 4.2.1.170). Catalysed by 3-isopropylmalate/(R)-2-methylmalate dehydratase large subunit: Igag_1728, Igag_1775.
- Links 2-Oxo-5-methylthiopentanoic acid and Homomethionine. 2-Oxo-5-methylthiopentanoic acid + L-Amino acid <=> Homomethionine + 2-Oxo acid (R08622, EC 2.6.1.-). Catalysed by branched-chain amino acid aminotransferase: Igag_1080.
- 2-(3'-Methylthio)propylmalic acid <=> 3-(3'-Methylthio)propylmalic acid (R08624, EC 4.2.1.170). Catalysed by 3-isopropylmalate/(R)-2-methylmalate dehydratase large subunit: Igag_1728, Igag_1775.
- Links 2-Oxo-6-methylthiohexanoic acid and Dihomomethionine. 2-Oxo-6-methylthiohexanoic acid + L-Amino acid <=> Dihomomethionine + 2-Oxo acid (R08626, EC 2.6.1.-). Catalysed by branched-chain amino acid aminotransferase: Igag_1080.
- 2-(4'-Methylthio)butylmalic acid <=> 3-(4'-Methylthio)butylmalic acid (R08628, EC 4.2.1.170). Catalysed by 3-isopropylmalate/(R)-2-methylmalate dehydratase large subunit: Igag_1728, Igag_1775.
- 2-(5'-Methylthio)pentylmalic acid <=> 3-(5'-Methylthio)pentylmalic acid (R08634, EC 4.2.1.170). Catalysed by 3-isopropylmalate/(R)-2-methylmalate dehydratase large subunit: Igag_1728, Igag_1775.
- 2-(6'-Methylthio)hexylmalic acid <=> 3-(6'-Methylthio)hexylmalic acid (R08641, EC 4.2.1.170). Catalysed by 3-isopropylmalate/(R)-2-methylmalate dehydratase large subunit: Igag_1728, Igag_1775.
- 2-(7'-Methylthio)heptylmalic acid <=> 3-(7'-Methylthio)heptylmalic acid (R08645, EC 4.2.1.170). Catalysed by 3-isopropylmalate/(R)-2-methylmalate dehydratase large subunit: Igag_1728, Igag_1775.

The pathway described above: 2-Oxocarboxylic acid metabolism - Ignisphaera aggregans
KEGG pathway iag01210
Class: Pathway map

[Modules complete in this genome]
- Lysine biosynthesis, mediated by LysW, 2-aminoadipate => lysine (M00031)
- Leucine biosynthesis, 2-oxoisovalerate => 2-oxoisocaproate (M00432)
